155615.5 (emmamglass/PATHGENN): Phenylalanine, tyrosine and tryptophan biosynthesis
Organism: Fusobacterium nucleatum
14 reactions and 13 genes.
The model file names no subsystems; reactions are grouped by the subsystem or pathway that their identifiers have in BiGG, VMH, KEGG or MetaCyc, so a group may be only a fragment of its pathway.
The model names genes by KEGG entries, such as ipo:Ilyop_1568. These are probably homologs, not this organism's own genes.

1. L-Arogenate hydro-lyase (decarboxylating), EC 4.2.1.51, 4.2.1.91
   Pretyrosine + H+ -> L-Phenylalanine + H2O + CO2  (cytosol)
   Genes: ipo:Ilyop_1568

2. L-arogenate:2-oxoglutarate aminotransferase, EC 2.6.1.57, 2.6.1.78
   Oxaloacetate + Pretyrosine <-> L-Aspartate + Prephenate  (cytosol)
   Genes: fnc:HMPREF0946_00904

3. Prephenate Dehydratase, EC 4.2.1.51, 4.2.1.91
   H+ + Prephenate -> Phenylpyruvate + H2O + CO2  (cytosol)
   Genes: ipo:Ilyop_1568

4. Shikimate 5-Dehydrogenase, EC 1.1.1.25, 1.1.1.282
   Shikimate + NADP <-> 3-Dehydroshikimate + NADPH + H+  (cytosol)
   Genes: fnt:HMPREF0405_02107

5. 3-DEHYDROQUINATE-DEHYDRATASE-RXN, EC 4.2.1.10
   5-Dehydroquinate <-> H2O + 3-Dehydroshikimate  (cytosol)
   Genes: fnc:HMPREF0946_01903

6. ATP:shikimate 3-phosphotransferase, EC 2.7.1.71
   ATP + Shikimate <-> ADP + H+ + 3-phosphoshikimate  (cytosol)
   Genes: fnc:HMPREF0946_00301

7. 3-Phosphoshikimate 1-Carboxyvinyltransferase, EC 2.5.1.19
   Phosphoenolpyruvate + 3-phosphoshikimate -> Phosphate + 5-O--1-Carboxyvinyl-3-phosphoshikimate  (cytosol)
   Genes: fnc:HMPREF0946_00404

8. Chorismate Synthase, EC 4.2.3.5
   5-O--1-Carboxyvinyl-3-phosphoshikimate -> Phosphate + Chorismate  (cytosol)
   Genes: fnt:HMPREF0405_00829

9. Chorismate Mutase, EC 5.4.99.5
   Chorismate -> Prephenate  (cytosol)
   Genes: fnc:HMPREF0946_01177 or fnt:HMPREF0405_02106

10. ANS, EC 4.1.3.27
   L-Glutamine + Chorismate -> Pyruvate + L-Glutamate + H+ + Anthranilate  (cytosol)
   Genes: sen:SACE_5354 or bba:Bd0234

11. ANPRT, EC 2.4.2.18
   Anthranilate + PRPP -> N-5-phosphoribosyl-anthranilate + PPi + H+  (cytosol)
   Genes: daa:AKL17_1428

12. Chorismate Pyruvate-Lyase (Amino-Accepting; Anthranilate-Forming), EC 4.1.3.27
   NH3 + Chorismate -> H2O + Pyruvate + H+ + Anthranilate  (cytosol)
   Genes: sen:SACE_5354 or bba:Bd0234

13. Dahpsyn-Rxn.N, EC 2.5.1.54, 4.1.2.15
   H2O + Phosphoenolpyruvate + D-Erythrose4-phosphate -> DAHP + Phosphate  (cytosol)
   Genes: fnc:HMPREF0946_01724

14. 2-Dehydro-3-Deoxy-D-Arabino-Heptonate 7-Phosphate Phosphate-Lyase (Cyclyzing), EC 4.2.3.4
   DAHP -> Phosphate + 5-Dehydroquinate  (cytosol)

Genes: fnc:HMPREF0946_01177, fnt:HMPREF0405_02106, fnt:HMPREF0405_00829, ipo:Ilyop_1568, fnc:HMPREF0946_00904, fnc:HMPREF0946_00404, fnt:HMPREF0405_02107, daa:AKL17_1428, fnc:HMPREF0946_00301, sen:SACE_5354, bba:Bd0234, fnc:HMPREF0946_01724, fnc:HMPREF0946_01903